Pyrimidine catabolism in an organism or community that the file does not name
Subsystem of SRR9206473.asm1 (Gibbons-Lab/2021_microbiome_course_data), a genome-scale metabolic model of an organism or community that the file does not name. It holds 3 reactions and 3 genes.
The model file names no subsystems; reactions are grouped by the subsystem or pathway that their identifiers have in BiGG, VMH, KEGG or MetaCyc, so a group may be only a fragment of its pathway.

- 5,6-Dihydrothymine + H2O => 3-Ureidoisobutyrate + H+ in the cytosol. Dihydropyrimidinase (dihydrothymine) (EC 3.5.2.2), encoded by k141_2762_31.
- 5,6-dihydrouracil + Nicotinamide adenine dinucleotide phosphate <=> H+ + Nicotinamide adenine dinucleotide phosphate - reduced + Uracil in the cytosol. Dihydrouracil dehydrogenase (NADP) (EC 1.3.1.2), encoded by k141_2815_37 or (k141_2815_37 and k141_3424_30).
- 5,6-Dihydrothymine + Nicotinamide adenine dinucleotide phosphate <=> H+ + Nicotinamide adenine dinucleotide phosphate - reduced + Thymine in the cytosol. Dihydrothymin dehydrogenase (NADP) (EC 1.3.1.2), encoded by k141_2815_37 or (k141_2815_37 and k141_3424_30).